One subsystem of Path2Models BMID000000141039, a genome-scale metabolic model of Agrobacterium sp. (strain H13-3): 3 reactions and 4 genes.
The model assigns no subsystems; reactions are grouped by the KEGG pathway of their KEGG reaction, so a group may be only a fragment of its pathway. Arrows are two-way because the pipeline did not curate directions.

1. 3-hydroxy-5-methylhex-4-enoyl-CoA:NAD+ oxidoreductase, EC 1.1.1.35
   H(+) + NADH(2-) + 5-methyl-3-oxo-4-hexenoyl-CoA <-> 3-hydroxy-5-methylhex-4-enoyl-CoA + NAD(+)  (intracellular)
   Genes: AGROH133_03804
   KEGG R08094

2. 3-hydroxy-5-methylhex-4-enoyl-CoA hydro-lyase, EC 4.2.1.-, 4.2.1.17
   H2O + (2E)-5-methylhexa-2,4-dienoyl-CoA <-> 3-hydroxy-5-methylhex-4-enoyl-CoA  (intracellular)
   Genes: AGROH133_03485 or AGROH133_03804 or AGROH133_11679
   KEGG R08093

3. 3-hydroxy-3-(4-methylpent-3-en-1-yl)glutaryl-CoA acetate-lyase (7-methyl-3-oxooct-6-enoyl-CoA-forming), EC 4.1.3.26, 4.1.3.4
   4 H(+) + acetate + 7-methyl-3-oxooct-6-enoyl-CoA OK <-> 4 H(+) + 3-hydroxy-3-(4-methylpent-3-en-1-yl)glutaryl-CoA(5-)  (intracellular)
   Genes: AGROH133_11616
   KEGG R08090

Genes: AGROH133_03804, AGROH133_03485, AGROH133_11679, AGROH133_11616

Subsystem: Geraniol degradation